AGORA2 Bacillus atrophaeus str Dugway: genome-scale metabolic model of Bacillus atrophaeus str Dugway (version 2.01)
AGORA2 reconstructs the metabolism of human-associated microbes: drafts from KBase/ModelSEED refined with the DEMETER pipeline (Heinken et al. 2023, PMID 36658342).

The model has 1935 reactions, 1768 metabolites and 1600 genes. Metabolites by compartment: cytosol 1588, extracellular space 180.

Subsystems (reactions, genes):
- Exchange/demand reaction: 198, 131
- Transport, extracellular: 194, 203
- Glycerophospholipid metabolism: 188, 74
- Fatty acid synthesis: 145, 30
- Cell wall biosynthesis: 78, 55
- Nucleotide interconversion: 67, 65
- Valine, leucine, and isoleucine metabolism: 48, 58
- Arginine and proline metabolism: 40, 54
- Xenobiotics metabolism: 36, 36
- Methionine and cysteine metabolism: 34, 54
- Glycolysis/gluconeogenesis: 34, 67
- Folate metabolism: 28, 37
- Pentose phosphate pathway: 28, 40
- Glycine, serine, alanine, and threonine metabolism: 26, 35
- Reactions with no subsystem: 26, 47
- Pentose and glucuronate interconversions: 24, 47
- Starch and sucrose metabolism: 23, 17
- Pyruvate metabolism: 22, 41
- Fructose and mannose metabolism: 21, 38
- Pyrimidine synthesis: 21, 17
- Flavonoid, isoflavonoid, and polyphenol metabolism: 20, 14
- Terpenoid backbone biosynthesis: 20, 19
- Pyrimidine catabolism: 19, 19
- Citric acid cycle: 19, 26
- Peptide metabolism: 19, 6
- Miscellaneous: 18, 40
- Thiamine metabolism: 18, 33
- Ubiquinone and other terpenoid-quinone biosynthesis: 18, 12
- NAD metabolism: 18, 21
- Histidine metabolism: 18, 30
- Butanoate metabolism: 15, 25
- Purine catabolism: 15, 21
- Glutamate metabolism: 15, 25
- Fatty acid oxidation: 15, 26
- Aminosugar metabolism: 15, 30
- Propanoate metabolism: 14, 32
- Tryptophan metabolism: 14, 30
- Alanine and aspartate metabolism: 14, 24
- Phenylalanine metabolism: 14, 29
- Lysine metabolism: 13, 22
- Vitamin B12 metabolism: 13, 11
- CoA synthesis: 12, 13
- Glyoxylate and dicarboxylate metabolism: 12, 23
- Purine synthesis: 12, 16
- Vitamin B2 metabolism: 12, 16
- Inositol phosphate metabolism: 11, 12
- Glutathione metabolism: 10, 15
- Urea cycle: 10, 13
- Biotin metabolism: 10, 14
- Heme synthesis: 10, 15
- Beta-alanine metabolism: 9, 21
- Sulfur metabolism: 9, 25
- Vitamin B6 metabolism: 8, 13
- Plant polysaccharide degradation: 8, 10
- N-glycan degradation: 8, 9
- Galactose metabolism: 8, 16
- Tyrosine metabolism: 7, 27
- Drug metabolism: 7, 7
- Nucleotide sugar metabolism: 7, 17
- Benzoate degradation: 6, 6
- Methane metabolism: 6, 9
- Unassigned: 6, 6
- Sphingolipid metabolism: 5, 3
- Ascorbate and aldarate metabolism: 5, 10
- Cholesterol metabolism: 5, 10
- Squalene and cholesterol synthesis: 5, 6
- O-glycan degradation: 5, 2
- Aminobenzoate degradation: 4, 9
- Nucleotide salvage pathway: 4, 6
- Phenylpropanoid biosynthesis: 4, 2
- Bile acid metabolism: 4, 15
- Vitamin A metabolism: 4, 8
- Selenoamino acid metabolism: 4, 14
- Nitrogen metabolism: 4, 3
- Zeatin biosynthesis: 3, 3
- Fluorobenzoate degradation: 3, 1
- Steroid metabolism: 3, 4
- Dioxin degradation: 3, 1
- Tetrahydrobiopterin metabolism: 3, 6
- Others: 3, 5
- Geraniol degradation: 3, 6
- Lipopolysaccharide biosynthesis: 3, 5
- Fatty acid biosynthesis: 3, 2
- ROS detoxification: 3, 12
- D-Arginine and D-ornithine metabolism: 2, 1
- Toluene degradation: 2, 3
- Carbon fixation pathways in prokaryotes: 2, 10
- Tropane, piperidine and pyridine alkaloid biosynthesis: 2, 2
- Atrazine degradation: 2, 4
- Oxidative phosphorylation: 2, 6
- tRNA Charging: 2, 3
- Biosynthesis of siderophore group nonribosomal peptides: 2, 7
- Taurine and hypotaurine metabolism: 2, 3
- Histone phosphorylation: 2, 4
- Limonene and pinene degradation: 2, 2
- Naphthalene degradation: 2, 3
- Bile acid synthesis: 2, 8
- Indole alkaloid biosynthesis: 1, 1
- C5-branched dibasic acid metabolism: 1, 1
- Nicotine degradation: 1, 1
- Heparan sulfate degradation: 1, 1
- Glycosphingolipid metabolism: 1, 2
- Arachidonic acid metabolism: 1, 1
- Primary amine metabolism: 1, 1
- Cyanoamino acid metabolism: 1, 4
- Porphyrin and chlorophyll metabolism: 1, 5
- Lipoate metabolism: 1, 1
- Carbon fixation in photosynthetic organisms: 1, 2
- Isoquinoline alkaloid biosynthesis: 1, 1
- CoA catabolism: 1, 1